Terpenoid backbone biosynthesis - Mycobacterium canettii CIPT 140060008
KEGG pathway mcq00900
Organism: Mycobacterium canettii CIPT 140060008 (Prokaryotes > Bacteria > Actinomycetota > Mycobacterium)
The steps and any description are KEGG's general ones. This genome's genes are matched to them by orthology.
Class: Metabolism > Metabolism of terpenoids and polyketides

[C5 isoprenoid biosynthesis, non-mevalonate pathway (module M00096, complete in this genome)]
1. D-Glyceraldehyde 3-phosphate + Pyruvate <=> 1-Deoxy-D-xylulose 5-phosphate. Pyruvate + D-Glyceraldehyde 3-phosphate <=> 1-Deoxy-D-xylulose 5-phosphate + CO2 (R05636, EC 2.2.1.7). Catalysed by 1-deoxy-D-xylulose-5-phosphate synthase: dxs (BN44_60133), dxs (BN44_80040).
2. 1-Deoxy-D-xylulose 5-phosphate => 2-C-Methyl-D-erythritol 4-phosphate. 2-C-Methyl-D-erythritol 4-phosphate + NADP+ <=> 1-Deoxy-D-xylulose 5-phosphate + NADPH + H+ (R05688, EC 1.1.1.267). Catalysed by 1-deoxy-D-xylulose-5-phosphate reductoisomerase: dxr (BN44_60341).
3. 2-C-Methyl-D-erythritol 4-phosphate => 4-(Cytidine 5'-diphospho)-2-C-methyl-D-erythritol. 2-C-Methyl-D-erythritol 4-phosphate + CTP <=> 4-(Cytidine 5'-diphospho)-2-C-methyl-D-erythritol + Diphosphate (R05633, EC 2.7.7.60). Catalysed by 2-C-methyl-D-erythritol 4-phosphate cytidylyltransferase: ispD (BN44_110078).
4. 4-(Cytidine 5'-diphospho)-2-C-methyl-D-erythritol => 2-Phospho-4-(cytidine 5'-diphospho)-2-C-methyl-D-erythritol. 4-(Cytidine 5'-diphospho)-2-C-methyl-D-erythritol + ATP <=> 2-Phospho-4-(cytidine 5'-diphospho)-2-C-methyl-D-erythritol + ADP (R05634, EC 2.7.1.148). Catalysed by 4-diphosphocytidyl-2-C-methyl-D-erythritol kinase: ispE (BN44_11125).
5. 2-Phospho-4-(cytidine 5'-diphospho)-2-C-methyl-D-erythritol => 2-C-Methyl-D-erythritol 2,4-cyclodiphosphate. 2-Phospho-4-(cytidine 5'-diphospho)-2-C-methyl-D-erythritol <=> 2-C-Methyl-D-erythritol 2,4-cyclodiphosphate + CMP (R05637, EC 4.6.1.12). Catalysed by 2-C-methyl-D-erythritol 2,4-cyclodiphosphate synthase: ispF (BN44_110077).
6. 2-C-Methyl-D-erythritol 2,4-cyclodiphosphate => 1-Hydroxy-2-methyl-2-butenyl 4-diphosphate. 2-C-Methyl-D-erythritol 2,4-cyclodiphosphate + 2 Reduced ferredoxin <=> 1-Hydroxy-2-methyl-2-butenyl 4-diphosphate + H2O + 2 Oxidized ferredoxin (R08689, EC 1.17.7.1). Catalysed by (E)-4-hydroxy-3-methylbut-2-enyl-diphosphate synthase: gcpE (BN44_60339). Alternatively: 1-Hydroxy-2-methyl-2-butenyl 4-diphosphate + H2O + Oxidized flavodoxin <=> 2-C-Methyl-D-erythritol 2,4-cyclodiphosphate + Reduced flavodoxin (R10859, EC 1.17.7.3). Catalysed by (E)-4-hydroxy-3-methylbut-2-enyl-diphosphate synthase: gcpE.
7. 1-Hydroxy-2-methyl-2-butenyl 4-diphosphate => Isopentenyl diphosphate. 1-Hydroxy-2-methyl-2-butenyl 4-diphosphate + 2 Reduced ferredoxin + 2 H+ <=> Isopentenyl diphosphate + 2 Oxidized ferredoxin + H2O (R05884, EC 1.17.7.4). Catalysed by 4-hydroxy-3-methylbut-2-en-1-yl diphosphate reductase: lytB (BN44_11235), lytB (BN44_80041).
8. Isopentenyl diphosphate <=> Dimethylallyl diphosphate (R01123, EC 5.3.3.2). Catalysed by isopentenyl-diphosphate Delta-isomerase: idi (BN44_20323).

[C10-C20 isoprenoid biosynthesis, bacteria (module M00364, complete in this genome)]
1. Dimethylallyl diphosphate + Isopentenyl diphosphate => Geranyl diphosphate. Dimethylallyl diphosphate + Isopentenyl diphosphate <=> Diphosphate + Geranyl diphosphate (R01658, EC 2.5.1.1). Catalysed by geranylgeranyl diphosphate synthase, type I: grcC (BN44_11101), BN44_50106, idsB (BN44_80042), idsA (BN44_80056).
2. Geranyl diphosphate + Isopentenyl diphosphate => trans,trans-Farnesyl diphosphate. Geranyl diphosphate + Isopentenyl diphosphate <=> Diphosphate + trans,trans-Farnesyl diphosphate (R02003, EC 2.5.1.10). Catalysed by geranylgeranyl diphosphate synthase, type I: grcC, BN44_50106, idsB, idsA.
3. trans,trans-Farnesyl diphosphate + Isopentenyl diphosphate => Geranylgeranyl diphosphate. trans,trans-Farnesyl diphosphate + Isopentenyl diphosphate <=> Diphosphate + Geranylgeranyl diphosphate (R02061, EC 2.5.1.29). Catalysed by geranylgeranyl diphosphate synthase, type I: grcC, BN44_50106, idsB, idsA.

[Further reactions]
* Acetyl-CoA <=> Acetoacetyl-CoA. 2 Acetyl-CoA <=> CoA + Acetoacetyl-CoA (R00238, EC 2.3.1.9). Catalysed by acetyl-CoA C-acetyltransferase: fadA (BN44_10280), fadA (BN44_10940), BN44_11000, ltp (BN44_110011), fadA (BN44_11190), fadA (BN44_11488), BN44_40130.
* Geranyl diphosphate + Isopentenyl diphosphate => 2-cis,6-trans-Farnesyl diphosphate. Geranyl diphosphate + Isopentenyl diphosphate <=> 2-cis,6-trans-Farnesyl diphosphate + Diphosphate (R08528, EC 2.5.1.68). Catalysed by short-chain Z-isoprenyl diphosphate synthase: BN44_11204.
* 2-cis,6-trans-Farnesyl diphosphate => trans,octacis-Decaprenyl diphosphate. 2-cis,6-trans-Farnesyl diphosphate + 7 Isopentenyl diphosphate <=> trans,octacis-Decaprenyl diphosphate + 7 Diphosphate (R09244, EC 2.5.1.86). Catalysed by trans,polycis-decaprenyl diphosphate synthase: BN44_50327.
* 1-Hydroxy-2-methyl-2-butenyl 4-diphosphate => Dimethylallyl diphosphate. Dimethylallyl diphosphate + 2 Oxidized ferredoxin + H2O <=> 1-Hydroxy-2-methyl-2-butenyl 4-diphosphate + 2 Reduced ferredoxin + 2 H+ (R08210, EC 1.17.7.4). Catalysed by 4-hydroxy-3-methylbut-2-en-1-yl diphosphate reductase: lytB.

[Modules complete in this genome]
* C10-C20 isoprenoid biosynthesis, bacteria (M00364)
* C10-C20 isoprenoid biosynthesis, archaea (M00365)
* C5 isoprenoid biosynthesis, non-mevalonate pathway (M00096)
